Propanoate metabolism in Escherichia coli TW07945
Subsystem of AGORA2 Escherichia coli TW07945, a genome-scale metabolic model of Escherichia coli TW07945, version 2.01. It holds 11 reactions and 12 genes.

reaction | equation | compartment | EC | gene rule | PMID
AACOAT: Acetoacetyl Coenzyme A:Acetate Coa-Transferase | Acetoacetate + ATP + Coenzyme A → Acetoacetyl-CoA + AMP + Diphosphate | cytosol | 6.2.1.16 | ECTW07945_RS13825 and unknown gene | -
MMM2r: Methylmalonyl-CoA mutase | Succinyl-CoA ⇌ (R)-methylmalonyl-CoA(5-) | cytosol | 5.4.99.2 | ECTW07945_RS07585 | -
OBTFL: 2-Oxobutanoate formate lyase | 2-Oxobutanoate + Coenzyme A → Formate + Propanoyl-CoA | cytosol | 2.3.1.54 | (ECTW07945_RS02225 or ECTW07945_RS06615) or ECTW07945_RS06615 | -
MCITS: 2-Methylcitrate Synthase | Water + Oxaloacetate + Propanoyl-CoA → 2-methylcitrate(3-) + Coenzyme A + proton | cytosol | 2.3.3.5 | ECTW07945_RS00020 | -
MCITD: 2-methylcitrate dehydratase | 2-methylcitrate(3-) → (Z)-but-2-ene-1,2,3-tricarboxylate + Water | cytosol | 4.2.1.79 | ECTW07945_RS00015 | -
MICITD: 2-methylisocitrate dehydratase | (Z)-but-2-ene-1,2,3-tricarboxylate + Water → (2S,3R)-3-hydroxybutane-1,2,3-tricarboxylate | cytosol | 4.2.1.99 | - | -
MCITL2: methylisocitrate lyase | (2S,3R)-3-hydroxybutane-1,2,3-tricarboxylate ⇌ Pyruvate + Succinate | cytosol | 4.1.3.30 | ECTW07945_RS00025 | -
PTA2: Phosphate acetyltransferase | hydrogenphosphate + Propanoyl-CoA → Coenzyme A + Propanoyl phosphate | cytosol | 2.3.1.8 | ECTW07945_RS10795 | -
PPAKr: Propionate kinase | ADP + Propanoyl phosphate ⇌ ATP + Propionate | cytosol | 2.7.2.1 | (ECTW07945_RS10800 or ECTW07945_RS06610) or ECTW07945_RS06610 | -
ACCOAL: Acetate Coenzyme A Ligase (ADP-Forming) | ATP + Coenzyme A + Propionate → ADP + hydrogenphosphate + Propanoyl-CoA | cytosol | 6.2.1.13 | ECTW07945_RS00010 and ECTW07945_RS01565 | -
ACS2: Acetyl Coenzyme A Synthase (Propionate) | ATP + Coenzyme A + Propionate → AMP + Propanoyl-CoA + Diphosphate | cytosol | 6.2.1.17 | ECTW07945_RS00010 | -